Organism: Mus musculus
Category: Metabolic
Propagated by homology from PW035699

Description
A triglyceride (TG, triacylglycerol, TAG, or triacylglyceride) is an ester derived from glycerol and three fatty acids. Triglycerides are the main constituents of body fat in humans and other animals, as well as vegetable fat. They are also present in the blood to enable the bidirectional transference of adipose fat and blood glucose from the liver, and are a major component of human skin oils. (Wikipedia) De novo biosynthesis of triglycerides is also known as the phosphatidic acid pathway, and it is mainly associated with the liver and adipose tissue. All membrane-localized enzymes are coloured dark green in the image. First, dihydroxyacetone phosphate (or glycerone phosphate) from glycolysis is used by the cytosolic enzyme glycerol-3-phosphate dehydrogenase [NAD(+)] to synthesize sn-glycerol 3-phosphate. Second, the mitochondrial outer membrane enzyme glycerol-3-phosphate acyltransferase esterifies an acyl-group to the sn-1 position of sn-glycerol 3-phosphate to form 1-acyl-sn-glycerol 3-phosphate (lysophosphatidic acid or LPA). The next three steps are localized to the endoplasmic reticulum membrane. The enzyme 1-acyl-sn-glycerol-3-phosphate acyltransferase converts LPA into phosphatidic acid (1,2-diacyl-sn-glycerol 3-phosphate) by esterifying an acyl-group to the sn-2 position of the glycerol backbone. Next, magnesium-dependent phosphatidate phosphatase catalyzes the conversion of phosphatidic acid into diacylglycerol. Last, the enzyme diacylglycerol O-acyltransferase synthesizes triacylglycerol from diacylglycerol and a fatty acyl-CoA.

Proteins
Glycerol-3-phosphate dehydrogenase [NAD(+)], cytoplasmic (Gpd1, P13707); Glycerol-3-phosphate dehydrogenase [NAD(+)], cytoplasmic (Gpd1, Q5DTS5); Glycerol-3-phosphate acyltransferase; 1-acyl-sn-glycerol-3-phosphate acyltransferase

Genes in the diagram
Gpam, Agpat1, Lpin1, Dgat1

Metabolites
Coenzyme A; DG(20:2(11Z,14Z)/22:5(4Z,7Z,10Z,13Z,16Z)/0:0); Dihydroxyacetone phosphate; Eicosadienoyl-CoA; Glycerol 3-phosphate; Hydrogen Ion; LysoPA(20:2(11Z,14Z)/0:0); NAD; NADH; Osbondoyl-CoA; PA(20:2(11Z,14Z)/22:5(4Z,7Z,10Z,13Z,16Z)); Phosphate; Stearidonoyl-CoA; TG(20:2(11Z,14Z)/22:5(4Z,7Z,10Z,13Z,16Z)/18:4(6Z,9Z,12Z,15Z)); Water

Reactions among these elements
1. Dihydroxyacetone phosphate + NADH => Glycerol 3-phosphate + NAD; catalyst: Glycerol-3-phosphate dehydrogenase [NAD(+)], cytoplasmic (Gpd1)
2. Eicosadienoyl-CoA + Glycerol 3-phosphate => Coenzyme A + LysoPA(20:2(11Z,14Z)/0:0); catalyst: Glycerol-3-phosphate acyltransferase (Gpam)
3. LysoPA(20:2(11Z,14Z)/0:0) + Osbondoyl-CoA => Coenzyme A + PA(20:2(11Z,14Z)/22:5(4Z,7Z,10Z,13Z,16Z)); catalyst: 1-Acyl-sn-glycerol-3-phosphate acyltransferase (Agpat2)
4. PA(20:2(11Z,14Z)/22:5(4Z,7Z,10Z,13Z,16Z)) + Water => DG(20:2(11Z,14Z)/22:5(4Z,7Z,10Z,13Z,16Z)/0:0) + Phosphate; catalyst: Phosphatidate phosphatase (Lpin1)
5. DG(20:2(11Z,14Z)/22:5(4Z,7Z,10Z,13Z,16Z)/0:0) + Stearidonoyl-CoA => TG(20:2(11Z,14Z)/22:5(4Z,7Z,10Z,13Z,16Z)/18:4(6Z,9Z,12Z,15Z)) + Coenzyme A; catalyst: Diacylglycerol O-acyltransferase

Pathway: De Novo Triacylglycerol Biosynthesis TG(20:2(11Z,14Z)/22:5(4Z,7Z,10Z,13Z,16Z)/18:4(6Z,9Z,12Z,15Z)) (PW142880)